ME_matrix_GlcAer_WT (opencobra/cobratoolbox): Reactions with no subsystem (part 471 of 494)
Organism: an organism or community that the file does not name
61636 reactions.

- 16 GTP C10H12N5O14P3 + 32 H2O + tl_term_b3603_16_rib_cplx -> 16 EF-G.GDP + 16 EF-Tu.GDP + 16 RF1_mono_inact + 16 RF3_mono.GDP_inact + 16 Rrf_mono_inact + 16 b3603 [aa] + b3603_mRNA_2 + 16 GDP C10H12N5O11P2 + 48 H+ + 48 Phosphate + 16 pro2_tRNA + 16 rib_70. tl_term_b3603_16_rib2, no gene assigned.
- b3603_mRNA_2 -> b3603_mRNA_1 + b3603_min_slack + b3603_max_slack. b3603_CONV2, no gene assigned.
- 16 RF2_mono + 16 RF3_mono.GDP + 16 Rrf_mono + rib_70_elo2_b3603_16_cplx <-> tl_term_b3603_16_rib_cplx2. tl_term_b3603_16_rib_RF2_1, no gene assigned.
- 16 GTP C10H12N5O14P3 + 32 H2O + tl_term_b3603_16_rib_cplx2 -> 16 EF-G.GDP + 16 EF-Tu.GDP + 16 RF2_mono_inact + 16 RF3_mono.GDP_inact + 16 Rrf_mono_inact + 16 b3603 [aa] + b3603_mRNA_2 + 16 GDP C10H12N5O11P2 + 48 H+ + 48 Phosphate + 16 pro2_tRNA + 16 rib_70. tl_term_b3603_16_rib_RF2_2, no gene assigned.
- RF1_mono + RF3_mono.GDP + Rrf_mono + rib_70_elo2_b3603_1_cplx <-> tl_term_b3603_1_rib_cplx. tl_term_b3603_1_rib1, no gene assigned.
- GTP C10H12N5O14P3 + 2 H2O + tl_term_b3603_1_rib_cplx -> EF-G.GDP + EF-Tu.GDP + RF1_mono_inact + RF3_mono.GDP_inact + Rrf_mono_inact + b3603 [aa] + b3603_mRNA_2 + GDP C10H12N5O11P2 + 3 H+ + 3 Phosphate + pro2_tRNA + rib_70. tl_term_b3603_1_rib2, no gene assigned.
- RF2_mono + RF3_mono.GDP + Rrf_mono + rib_70_elo2_b3603_1_cplx <-> tl_term_b3603_1_rib_cplx2. tl_term_b3603_1_rib_RF2_1, no gene assigned.
- GTP C10H12N5O14P3 + 2 H2O + tl_term_b3603_1_rib_cplx2 -> EF-G.GDP + EF-Tu.GDP + RF2_mono_inact + RF3_mono.GDP_inact + Rrf_mono_inact + b3603 [aa] + b3603_mRNA_2 + GDP C10H12N5O11P2 + 3 H+ + 3 Phosphate + pro2_tRNA + rib_70. tl_term_b3603_1_rib_RF2_2, no gene assigned.
- 32 RF1_mono + 32 RF3_mono.GDP + 32 Rrf_mono + rib_70_elo2_b3603_32_cplx <-> tl_term_b3603_32_rib_cplx. tl_term_b3603_32_rib1, no gene assigned.
- 32 GTP C10H12N5O14P3 + 64 H2O + tl_term_b3603_32_rib_cplx -> 32 EF-G.GDP + 32 EF-Tu.GDP + 32 RF1_mono_inact + 32 RF3_mono.GDP_inact + 32 Rrf_mono_inact + 32 b3603 [aa] + b3603_mRNA_2 + 32 GDP C10H12N5O11P2 + 96 H+ + 96 Phosphate + 32 pro2_tRNA + 32 rib_70. tl_term_b3603_32_rib2, no gene assigned.
- 32 RF2_mono + 32 RF3_mono.GDP + 32 Rrf_mono + rib_70_elo2_b3603_32_cplx <-> tl_term_b3603_32_rib_cplx2. tl_term_b3603_32_rib_RF2_1, no gene assigned.
- 32 GTP C10H12N5O14P3 + 64 H2O + tl_term_b3603_32_rib_cplx2 -> 32 EF-G.GDP + 32 EF-Tu.GDP + 32 RF2_mono_inact + 32 RF3_mono.GDP_inact + 32 Rrf_mono_inact + 32 b3603 [aa] + b3603_mRNA_2 + 32 GDP C10H12N5O11P2 + 96 H+ + 96 Phosphate + 32 pro2_tRNA + 32 rib_70. tl_term_b3603_32_rib_RF2_2, no gene assigned.
- 15 RF1_mono + 15 RF3_mono.GDP + 15 Rrf_mono + rib_70_elo2_b3604_15_cplx <-> tl_term_b3604_15_rib_cplx. tl_term_b3604_15_rib1, no gene assigned.
- 15 GTP C10H12N5O14P3 + 30 H2O + tl_term_b3604_15_rib_cplx -> 15 EF-G.GDP + 15 EF-Tu.GDP + 15 RF1_mono_inact + 15 RF3_mono.GDP_inact + 15 Rrf_mono_inact + 15 ala1_tRNA + 15 b3604 [aa] + b3604_mRNA_2 + 15 GDP C10H12N5O11P2 + 45 H+ + 45 Phosphate + 15 rib_70. tl_term_b3604_15_rib2, no gene assigned.
- b3604_mRNA_2 -> b3604_mRNA_1 + b3604_min_slack + b3604_max_slack. b3604_CONV2, no gene assigned.
- RF1_mono + RF3_mono.GDP + Rrf_mono + rib_70_elo2_b3604_1_cplx <-> tl_term_b3604_1_rib_cplx. tl_term_b3604_1_rib1, no gene assigned.
- GTP C10H12N5O14P3 + 2 H2O + tl_term_b3604_1_rib_cplx -> EF-G.GDP + EF-Tu.GDP + RF1_mono_inact + RF3_mono.GDP_inact + Rrf_mono_inact + ala1_tRNA + b3604 [aa] + b3604_mRNA_2 + GDP C10H12N5O11P2 + 3 H+ + 3 Phosphate + rib_70. tl_term_b3604_1_rib2, no gene assigned.
- 7 RF1_mono + 7 RF3_mono.GDP + 7 Rrf_mono + rib_70_elo2_b3604_7_cplx <-> tl_term_b3604_7_rib_cplx. tl_term_b3604_7_rib1, no gene assigned.
- 7 GTP C10H12N5O14P3 + 14 H2O + tl_term_b3604_7_rib_cplx -> 7 EF-G.GDP + 7 EF-Tu.GDP + 7 RF1_mono_inact + 7 RF3_mono.GDP_inact + 7 Rrf_mono_inact + 7 ala1_tRNA + 7 b3604 [aa] + b3604_mRNA_2 + 7 GDP C10H12N5O11P2 + 21 H+ + 21 Phosphate + 7 rib_70. tl_term_b3604_7_rib2, no gene assigned.
- 11 RF2_mono + 11 RF3_mono.GDP + 11 Rrf_mono + rib_70_elo2_b3605_11_cplx <-> tl_term_b3605_11_rib_cplx. tl_term_b3605_11_rib1, no gene assigned.
- 11 GTP C10H12N5O14P3 + 22 H2O + tl_term_b3605_11_rib_cplx -> 11 EF-G.GDP + 11 EF-Tu.GDP + 11 RF2_mono_inact + 11 RF3_mono.GDP_inact + 11 Rrf_mono_inact + 11 ala1_tRNA + 11 b3605 [aa] + b3605_mRNA_2 + 11 GDP C10H12N5O11P2 + 33 H+ + 33 Phosphate + 11 rib_70. tl_term_b3605_11_rib2, no gene assigned.
- b3605_mRNA_2 -> b3605_mRNA_1 + b3605_min_slack + b3605_max_slack. b3605_CONV2, no gene assigned.
- RF2_mono + RF3_mono.GDP + Rrf_mono + rib_70_elo2_b3605_1_cplx <-> tl_term_b3605_1_rib_cplx. tl_term_b3605_1_rib1, no gene assigned.
- GTP C10H12N5O14P3 + 2 H2O + tl_term_b3605_1_rib_cplx -> EF-G.GDP + EF-Tu.GDP + RF2_mono_inact + RF3_mono.GDP_inact + Rrf_mono_inact + ala1_tRNA + b3605 [aa] + b3605_mRNA_2 + GDP C10H12N5O11P2 + 3 H+ + 3 Phosphate + rib_70. tl_term_b3605_1_rib2, no gene assigned.
- 23 RF2_mono + 23 RF3_mono.GDP + 23 Rrf_mono + rib_70_elo2_b3605_23_cplx <-> tl_term_b3605_23_rib_cplx. tl_term_b3605_23_rib1, no gene assigned.
- 23 GTP C10H12N5O14P3 + 46 H2O + tl_term_b3605_23_rib_cplx -> 23 EF-G.GDP + 23 EF-Tu.GDP + 23 RF2_mono_inact + 23 RF3_mono.GDP_inact + 23 Rrf_mono_inact + 23 ala1_tRNA + 23 b3605 [aa] + b3605_mRNA_2 + 23 GDP C10H12N5O11P2 + 69 H+ + 69 Phosphate + 23 rib_70. tl_term_b3605_23_rib2, no gene assigned.
- 16 RF1_mono + 16 RF3_mono.GDP + 16 Rrf_mono + rib_70_elo2_b3607_16_cplx <-> tl_term_b3607_16_rib_cplx. tl_term_b3607_16_rib1, no gene assigned.
- 16 GTP C10H12N5O14P3 + 32 H2O + tl_term_b3607_16_rib_cplx -> 16 EF-G.GDP + 16 EF-Tu.GDP + 16 RF1_mono_inact + 16 RF3_mono.GDP_inact + 16 Rrf_mono_inact + 16 b3607 [aa] + b3607_mRNA_2 + 16 GDP C10H12N5O11P2 + 48 H+ + 16 ile1_tRNA + 48 Phosphate + 16 rib_70. tl_term_b3607_16_rib2, no gene assigned.
- b3607_mRNA_2 -> b3607_mRNA_1 + b3607_min_slack + b3607_max_slack. b3607_CONV2, no gene assigned.
- 16 RF2_mono + 16 RF3_mono.GDP + 16 Rrf_mono + rib_70_elo2_b3607_16_cplx <-> tl_term_b3607_16_rib_cplx2. tl_term_b3607_16_rib_RF2_1, no gene assigned.
- 16 GTP C10H12N5O14P3 + 32 H2O + tl_term_b3607_16_rib_cplx2 -> 16 EF-G.GDP + 16 EF-Tu.GDP + 16 RF2_mono_inact + 16 RF3_mono.GDP_inact + 16 Rrf_mono_inact + 16 b3607 [aa] + b3607_mRNA_2 + 16 GDP C10H12N5O11P2 + 48 H+ + 16 ile1_tRNA + 48 Phosphate + 16 rib_70. tl_term_b3607_16_rib_RF2_2, no gene assigned.
- RF1_mono + RF3_mono.GDP + Rrf_mono + rib_70_elo2_b3607_1_cplx <-> tl_term_b3607_1_rib_cplx. tl_term_b3607_1_rib1, no gene assigned.
- GTP C10H12N5O14P3 + 2 H2O + tl_term_b3607_1_rib_cplx -> EF-G.GDP + EF-Tu.GDP + RF1_mono_inact + RF3_mono.GDP_inact + Rrf_mono_inact + b3607 [aa] + b3607_mRNA_2 + GDP C10H12N5O11P2 + 3 H+ + ile1_tRNA + 3 Phosphate + rib_70. tl_term_b3607_1_rib2, no gene assigned.
- RF2_mono + RF3_mono.GDP + Rrf_mono + rib_70_elo2_b3607_1_cplx <-> tl_term_b3607_1_rib_cplx2. tl_term_b3607_1_rib_RF2_1, no gene assigned.
- GTP C10H12N5O14P3 + 2 H2O + tl_term_b3607_1_rib_cplx2 -> EF-G.GDP + EF-Tu.GDP + RF2_mono_inact + RF3_mono.GDP_inact + Rrf_mono_inact + b3607 [aa] + b3607_mRNA_2 + GDP C10H12N5O11P2 + 3 H+ + ile1_tRNA + 3 Phosphate + rib_70. tl_term_b3607_1_rib_RF2_2, no gene assigned.
- 8 RF1_mono + 8 RF3_mono.GDP + 8 Rrf_mono + rib_70_elo2_b3607_8_cplx <-> tl_term_b3607_8_rib_cplx. tl_term_b3607_8_rib1, no gene assigned.
- 8 GTP C10H12N5O14P3 + 16 H2O + tl_term_b3607_8_rib_cplx -> 8 EF-G.GDP + 8 EF-Tu.GDP + 8 RF1_mono_inact + 8 RF3_mono.GDP_inact + 8 Rrf_mono_inact + 8 b3607 [aa] + b3607_mRNA_2 + 8 GDP C10H12N5O11P2 + 24 H+ + 8 ile1_tRNA + 24 Phosphate + 8 rib_70. tl_term_b3607_8_rib2, no gene assigned.
- 8 RF2_mono + 8 RF3_mono.GDP + 8 Rrf_mono + rib_70_elo2_b3607_8_cplx <-> tl_term_b3607_8_rib_cplx2. tl_term_b3607_8_rib_RF2_1, no gene assigned.
- 8 GTP C10H12N5O14P3 + 16 H2O + tl_term_b3607_8_rib_cplx2 -> 8 EF-G.GDP + 8 EF-Tu.GDP + 8 RF2_mono_inact + 8 RF3_mono.GDP_inact + 8 Rrf_mono_inact + 8 b3607 [aa] + b3607_mRNA_2 + 8 GDP C10H12N5O11P2 + 24 H+ + 8 ile1_tRNA + 24 Phosphate + 8 rib_70. tl_term_b3607_8_rib_RF2_2, no gene assigned.
- 19 RF1_mono + 19 RF3_mono.GDP + 19 Rrf_mono + rib_70_elo2_b3608_19_cplx <-> tl_term_b3608_19_rib_cplx. tl_term_b3608_19_rib1, no gene assigned.
- 19 GTP C10H12N5O14P3 + 38 H2O + tl_term_b3608_19_rib_cplx -> 19 EF-G.GDP + 19 EF-Tu.GDP + 19 RF1_mono_inact + 19 RF3_mono.GDP_inact + 19 Rrf_mono_inact + 19 b3608 [aa] + b3608_mRNA_2 + 19 GDP C10H12N5O11P2 + 57 H+ + 19 hisR_tRNA + 57 Phosphate + 19 rib_70. tl_term_b3608_19_rib2, no gene assigned.
- b3608_mRNA_2 -> b3608_mRNA_1 + b3608_min_slack + b3608_max_slack. b3608_CONV2, no gene assigned.
- 19 RF2_mono + 19 RF3_mono.GDP + 19 Rrf_mono + rib_70_elo2_b3608_19_cplx <-> tl_term_b3608_19_rib_cplx2. tl_term_b3608_19_rib_RF2_1, no gene assigned.
- 19 GTP C10H12N5O14P3 + 38 H2O + tl_term_b3608_19_rib_cplx2 -> 19 EF-G.GDP + 19 EF-Tu.GDP + 19 RF2_mono_inact + 19 RF3_mono.GDP_inact + 19 Rrf_mono_inact + 19 b3608 [aa] + b3608_mRNA_2 + 19 GDP C10H12N5O11P2 + 57 H+ + 19 hisR_tRNA + 57 Phosphate + 19 rib_70. tl_term_b3608_19_rib_RF2_2, no gene assigned.
- RF1_mono + RF3_mono.GDP + Rrf_mono + rib_70_elo2_b3608_1_cplx <-> tl_term_b3608_1_rib_cplx. tl_term_b3608_1_rib1, no gene assigned.
- GTP C10H12N5O14P3 + 2 H2O + tl_term_b3608_1_rib_cplx -> EF-G.GDP + EF-Tu.GDP + RF1_mono_inact + RF3_mono.GDP_inact + Rrf_mono_inact + b3608 [aa] + b3608_mRNA_2 + GDP C10H12N5O11P2 + 3 H+ + hisR_tRNA + 3 Phosphate + rib_70. tl_term_b3608_1_rib2, no gene assigned.
- RF2_mono + RF3_mono.GDP + Rrf_mono + rib_70_elo2_b3608_1_cplx <-> tl_term_b3608_1_rib_cplx2. tl_term_b3608_1_rib_RF2_1, no gene assigned.
- GTP C10H12N5O14P3 + 2 H2O + tl_term_b3608_1_rib_cplx2 -> EF-G.GDP + EF-Tu.GDP + RF2_mono_inact + RF3_mono.GDP_inact + Rrf_mono_inact + b3608 [aa] + b3608_mRNA_2 + GDP C10H12N5O11P2 + 3 H+ + hisR_tRNA + 3 Phosphate + rib_70. tl_term_b3608_1_rib_RF2_2, no gene assigned.
- 9 RF1_mono + 9 RF3_mono.GDP + 9 Rrf_mono + rib_70_elo2_b3608_9_cplx <-> tl_term_b3608_9_rib_cplx. tl_term_b3608_9_rib1, no gene assigned.
- 9 GTP C10H12N5O14P3 + 18 H2O + tl_term_b3608_9_rib_cplx -> 9 EF-G.GDP + 9 EF-Tu.GDP + 9 RF1_mono_inact + 9 RF3_mono.GDP_inact + 9 Rrf_mono_inact + 9 b3608 [aa] + b3608_mRNA_2 + 9 GDP C10H12N5O11P2 + 27 H+ + 9 hisR_tRNA + 27 Phosphate + 9 rib_70. tl_term_b3608_9_rib2, no gene assigned.
- 9 RF2_mono + 9 RF3_mono.GDP + 9 Rrf_mono + rib_70_elo2_b3608_9_cplx <-> tl_term_b3608_9_rib_cplx2. tl_term_b3608_9_rib_RF2_1, no gene assigned.
- 9 GTP C10H12N5O14P3 + 18 H2O + tl_term_b3608_9_rib_cplx2 -> 9 EF-G.GDP + 9 EF-Tu.GDP + 9 RF2_mono_inact + 9 RF3_mono.GDP_inact + 9 Rrf_mono_inact + 9 b3608 [aa] + b3608_mRNA_2 + 9 GDP C10H12N5O11P2 + 27 H+ + 9 hisR_tRNA + 27 Phosphate + 9 rib_70. tl_term_b3608_9_rib_RF2_2, no gene assigned.
- RF1_mono + RF3_mono.GDP + Rrf_mono + rib_70_elo2_b3609_1_cplx <-> tl_term_b3609_1_rib_cplx. tl_term_b3609_1_rib1, no gene assigned.
- GTP C10H12N5O14P3 + 2 H2O + tl_term_b3609_1_rib_cplx -> EF-G.GDP + EF-Tu.GDP + RF1_mono_inact + RF3_mono.GDP_inact + Rrf_mono_inact + ala2_tRNA + b3609 [aa] + b3609_mRNA_2 + GDP C10H12N5O11P2 + 3 H+ + 3 Phosphate + rib_70. tl_term_b3609_1_rib2, no gene assigned.
- b3609_mRNA_2 -> b3609_mRNA_1 + b3609_min_slack + b3609_max_slack. b3609_CONV2, no gene assigned.
- 4 RF1_mono + 4 RF3_mono.GDP + 4 Rrf_mono + rib_70_elo2_b3609_4_cplx <-> tl_term_b3609_4_rib_cplx. tl_term_b3609_4_rib1, no gene assigned.
- 4 GTP C10H12N5O14P3 + 8 H2O + tl_term_b3609_4_rib_cplx -> 4 EF-G.GDP + 4 EF-Tu.GDP + 4 RF1_mono_inact + 4 RF3_mono.GDP_inact + 4 Rrf_mono_inact + 4 ala2_tRNA + 4 b3609 [aa] + b3609_mRNA_2 + 4 GDP C10H12N5O11P2 + 12 H+ + 12 Phosphate + 4 rib_70. tl_term_b3609_4_rib2, no gene assigned.
- 9 RF1_mono + 9 RF3_mono.GDP + 9 Rrf_mono + rib_70_elo2_b3609_9_cplx <-> tl_term_b3609_9_rib_cplx. tl_term_b3609_9_rib1, no gene assigned.
- 9 GTP C10H12N5O14P3 + 18 H2O + tl_term_b3609_9_rib_cplx -> 9 EF-G.GDP + 9 EF-Tu.GDP + 9 RF1_mono_inact + 9 RF3_mono.GDP_inact + 9 Rrf_mono_inact + 9 ala2_tRNA + 9 b3609 [aa] + b3609_mRNA_2 + 9 GDP C10H12N5O11P2 + 27 H+ + 27 Phosphate + 9 rib_70. tl_term_b3609_9_rib2, no gene assigned.
- RF1_mono + RF3_mono.GDP + Rrf_mono + rib_70_elo2_b3610_1_cplx <-> tl_term_b3610_1_rib_cplx. tl_term_b3610_1_rib1, no gene assigned.
- GTP C10H12N5O14P3 + 2 H2O + tl_term_b3610_1_rib_cplx -> EF-G.GDP + EF-Tu.GDP + RF1_mono_inact + RF3_mono.GDP_inact + Rrf_mono_inact + b3610 [aa] + b3610_mRNA_2 + GDP C10H12N5O11P2 + 3 H+ + lys1_tRNA + 3 Phosphate + rib_70. tl_term_b3610_1_rib2, no gene assigned.
- b3610_mRNA_2 -> b3610_mRNA_1 + b3610_min_slack + b3610_max_slack. b3610_CONV2, no gene assigned.
- RF2_mono + RF3_mono.GDP + Rrf_mono + rib_70_elo2_b3610_1_cplx <-> tl_term_b3610_1_rib_cplx2. tl_term_b3610_1_rib_RF2_1, no gene assigned.
- GTP C10H12N5O14P3 + 2 H2O + tl_term_b3610_1_rib_cplx2 -> EF-G.GDP + EF-Tu.GDP + RF2_mono_inact + RF3_mono.GDP_inact + Rrf_mono_inact + b3610 [aa] + b3610_mRNA_2 + GDP C10H12N5O11P2 + 3 H+ + lys1_tRNA + 3 Phosphate + rib_70. tl_term_b3610_1_rib_RF2_2, no gene assigned.
- 2 RF1_mono + 2 RF3_mono.GDP + 2 Rrf_mono + rib_70_elo2_b3610_2_cplx <-> tl_term_b3610_2_rib_cplx. tl_term_b3610_2_rib1, no gene assigned.
- 2 GTP C10H12N5O14P3 + 4 H2O + tl_term_b3610_2_rib_cplx -> 2 EF-G.GDP + 2 EF-Tu.GDP + 2 RF1_mono_inact + 2 RF3_mono.GDP_inact + 2 Rrf_mono_inact + 2 b3610 [aa] + b3610_mRNA_2 + 2 GDP C10H12N5O11P2 + 6 H+ + 2 lys1_tRNA + 6 Phosphate + 2 rib_70. tl_term_b3610_2_rib2, no gene assigned.
- 2 RF2_mono + 2 RF3_mono.GDP + 2 Rrf_mono + rib_70_elo2_b3610_2_cplx <-> tl_term_b3610_2_rib_cplx2. tl_term_b3610_2_rib_RF2_1, no gene assigned.
- 2 GTP C10H12N5O14P3 + 4 H2O + tl_term_b3610_2_rib_cplx2 -> 2 EF-G.GDP + 2 EF-Tu.GDP + 2 RF2_mono_inact + 2 RF3_mono.GDP_inact + 2 Rrf_mono_inact + 2 b3610 [aa] + b3610_mRNA_2 + 2 GDP C10H12N5O11P2 + 6 H+ + 2 lys1_tRNA + 6 Phosphate + 2 rib_70. tl_term_b3610_2_rib_RF2_2, no gene assigned.
- 4 RF1_mono + 4 RF3_mono.GDP + 4 Rrf_mono + rib_70_elo2_b3610_4_cplx <-> tl_term_b3610_4_rib_cplx. tl_term_b3610_4_rib1, no gene assigned.
- 4 GTP C10H12N5O14P3 + 8 H2O + tl_term_b3610_4_rib_cplx -> 4 EF-G.GDP + 4 EF-Tu.GDP + 4 RF1_mono_inact + 4 RF3_mono.GDP_inact + 4 Rrf_mono_inact + 4 b3610 [aa] + b3610_mRNA_2 + 4 GDP C10H12N5O11P2 + 12 H+ + 4 lys1_tRNA + 12 Phosphate + 4 rib_70. tl_term_b3610_4_rib2, no gene assigned.
- 4 RF2_mono + 4 RF3_mono.GDP + 4 Rrf_mono + rib_70_elo2_b3610_4_cplx <-> tl_term_b3610_4_rib_cplx2. tl_term_b3610_4_rib_RF2_1, no gene assigned.
- 4 GTP C10H12N5O14P3 + 8 H2O + tl_term_b3610_4_rib_cplx2 -> 4 EF-G.GDP + 4 EF-Tu.GDP + 4 RF2_mono_inact + 4 RF3_mono.GDP_inact + 4 Rrf_mono_inact + 4 b3610 [aa] + b3610_mRNA_2 + 4 GDP C10H12N5O11P2 + 12 H+ + 4 lys1_tRNA + 12 Phosphate + 4 rib_70. tl_term_b3610_4_rib_RF2_2, no gene assigned.
- 15 RF1_mono + 15 RF3_mono.GDP + 15 Rrf_mono + rib_70_elo2_b3612_15_cplx <-> tl_term_b3612_15_rib_cplx. tl_term_b3612_15_rib1, no gene assigned.
- 15 GTP C10H12N5O14P3 + 30 H2O + tl_term_b3612_15_rib_cplx -> 15 EF-G.GDP + 15 EF-Tu.GDP + 15 RF1_mono_inact + 15 RF3_mono.GDP_inact + 15 Rrf_mono_inact + 15 b3612 [aa] + b3612_mRNA_2 + 15 GDP C10H12N5O11P2 + 15 glu1_tRNA + 45 H+ + 45 Phosphate + 15 rib_70. tl_term_b3612_15_rib2, no gene assigned.
- b3612_mRNA_2 -> b3612_mRNA_1 + b3612_min_slack + b3612_max_slack. b3612_CONV2, no gene assigned.
- 15 RF2_mono + 15 RF3_mono.GDP + 15 Rrf_mono + rib_70_elo2_b3612_15_cplx <-> tl_term_b3612_15_rib_cplx2. tl_term_b3612_15_rib_RF2_1, no gene assigned.
- 15 GTP C10H12N5O14P3 + 30 H2O + tl_term_b3612_15_rib_cplx2 -> 15 EF-G.GDP + 15 EF-Tu.GDP + 15 RF2_mono_inact + 15 RF3_mono.GDP_inact + 15 Rrf_mono_inact + 15 b3612 [aa] + b3612_mRNA_2 + 15 GDP C10H12N5O11P2 + 15 glu1_tRNA + 45 H+ + 45 Phosphate + 15 rib_70. tl_term_b3612_15_rib_RF2_2, no gene assigned.
- RF1_mono + RF3_mono.GDP + Rrf_mono + rib_70_elo2_b3612_1_cplx <-> tl_term_b3612_1_rib_cplx. tl_term_b3612_1_rib1, no gene assigned.
- GTP C10H12N5O14P3 + 2 H2O + tl_term_b3612_1_rib_cplx -> EF-G.GDP + EF-Tu.GDP + RF1_mono_inact + RF3_mono.GDP_inact + Rrf_mono_inact + b3612 [aa] + b3612_mRNA_2 + GDP C10H12N5O11P2 + glu1_tRNA + 3 H+ + 3 Phosphate + rib_70. tl_term_b3612_1_rib2, no gene assigned.
- RF2_mono + RF3_mono.GDP + Rrf_mono + rib_70_elo2_b3612_1_cplx <-> tl_term_b3612_1_rib_cplx2. tl_term_b3612_1_rib_RF2_1, no gene assigned.
- GTP C10H12N5O14P3 + 2 H2O + tl_term_b3612_1_rib_cplx2 -> EF-G.GDP + EF-Tu.GDP + RF2_mono_inact + RF3_mono.GDP_inact + Rrf_mono_inact + b3612 [aa] + b3612_mRNA_2 + GDP C10H12N5O11P2 + glu1_tRNA + 3 H+ + 3 Phosphate + rib_70. tl_term_b3612_1_rib_RF2_2, no gene assigned.
- 30 RF1_mono + 30 RF3_mono.GDP + 30 Rrf_mono + rib_70_elo2_b3612_30_cplx <-> tl_term_b3612_30_rib_cplx. tl_term_b3612_30_rib1, no gene assigned.
- 30 GTP C10H12N5O14P3 + 60 H2O + tl_term_b3612_30_rib_cplx -> 30 EF-G.GDP + 30 EF-Tu.GDP + 30 RF1_mono_inact + 30 RF3_mono.GDP_inact + 30 Rrf_mono_inact + 30 b3612 [aa] + b3612_mRNA_2 + 30 GDP C10H12N5O11P2 + 30 glu1_tRNA + 90 H+ + 90 Phosphate + 30 rib_70. tl_term_b3612_30_rib2, no gene assigned.
- 30 RF2_mono + 30 RF3_mono.GDP + 30 Rrf_mono + rib_70_elo2_b3612_30_cplx <-> tl_term_b3612_30_rib_cplx2. tl_term_b3612_30_rib_RF2_1, no gene assigned.
- 30 GTP C10H12N5O14P3 + 60 H2O + tl_term_b3612_30_rib_cplx2 -> 30 EF-G.GDP + 30 EF-Tu.GDP + 30 RF2_mono_inact + 30 RF3_mono.GDP_inact + 30 Rrf_mono_inact + 30 b3612 [aa] + b3612_mRNA_2 + 30 GDP C10H12N5O11P2 + 30 glu1_tRNA + 90 H+ + 90 Phosphate + 30 rib_70. tl_term_b3612_30_rib_RF2_2, no gene assigned.
- 12 RF1_mono + 12 RF3_mono.GDP + 12 Rrf_mono + rib_70_elo2_b3613_12_cplx <-> tl_term_b3613_12_rib_cplx. tl_term_b3613_12_rib1, no gene assigned.
- 12 GTP C10H12N5O14P3 + 24 H2O + tl_term_b3613_12_rib_cplx -> 12 EF-G.GDP + 12 EF-Tu.GDP + 12 RF1_mono_inact + 12 RF3_mono.GDP_inact + 12 Rrf_mono_inact + 12 argU_tRNA + 12 b3613 [aa] + b3613_mRNA_2 + 12 GDP C10H12N5O11P2 + 36 H+ + 36 Phosphate + 12 rib_70. tl_term_b3613_12_rib2, no gene assigned.
- b3613_mRNA_2 -> b3613_mRNA_1 + b3613_min_slack + b3613_max_slack. b3613_CONV2, no gene assigned.
- 12 RF2_mono + 12 RF3_mono.GDP + 12 Rrf_mono + rib_70_elo2_b3613_12_cplx <-> tl_term_b3613_12_rib_cplx2. tl_term_b3613_12_rib_RF2_1, no gene assigned.
- 12 GTP C10H12N5O14P3 + 24 H2O + tl_term_b3613_12_rib_cplx2 -> 12 EF-G.GDP + 12 EF-Tu.GDP + 12 RF2_mono_inact + 12 RF3_mono.GDP_inact + 12 Rrf_mono_inact + 12 argU_tRNA + 12 b3613 [aa] + b3613_mRNA_2 + 12 GDP C10H12N5O11P2 + 36 H+ + 36 Phosphate + 12 rib_70. tl_term_b3613_12_rib_RF2_2, no gene assigned.
- RF1_mono + RF3_mono.GDP + Rrf_mono + rib_70_elo2_b3613_1_cplx <-> tl_term_b3613_1_rib_cplx. tl_term_b3613_1_rib1, no gene assigned.
- GTP C10H12N5O14P3 + 2 H2O + tl_term_b3613_1_rib_cplx -> EF-G.GDP + EF-Tu.GDP + RF1_mono_inact + RF3_mono.GDP_inact + Rrf_mono_inact + argU_tRNA + b3613 [aa] + b3613_mRNA_2 + GDP C10H12N5O11P2 + 3 H+ + 3 Phosphate + rib_70. tl_term_b3613_1_rib2, no gene assigned.
- RF2_mono + RF3_mono.GDP + Rrf_mono + rib_70_elo2_b3613_1_cplx <-> tl_term_b3613_1_rib_cplx2. tl_term_b3613_1_rib_RF2_1, no gene assigned.
- GTP C10H12N5O14P3 + 2 H2O + tl_term_b3613_1_rib_cplx2 -> EF-G.GDP + EF-Tu.GDP + RF2_mono_inact + RF3_mono.GDP_inact + Rrf_mono_inact + argU_tRNA + b3613 [aa] + b3613_mRNA_2 + GDP C10H12N5O11P2 + 3 H+ + 3 Phosphate + rib_70. tl_term_b3613_1_rib_RF2_2, no gene assigned.
- 24 RF1_mono + 24 RF3_mono.GDP + 24 Rrf_mono + rib_70_elo2_b3613_24_cplx <-> tl_term_b3613_24_rib_cplx. tl_term_b3613_24_rib1, no gene assigned.
- 24 GTP C10H12N5O14P3 + 48 H2O + tl_term_b3613_24_rib_cplx -> 24 EF-G.GDP + 24 EF-Tu.GDP + 24 RF1_mono_inact + 24 RF3_mono.GDP_inact + 24 Rrf_mono_inact + 24 argU_tRNA + 24 b3613 [aa] + b3613_mRNA_2 + 24 GDP C10H12N5O11P2 + 72 H+ + 72 Phosphate + 24 rib_70. tl_term_b3613_24_rib2, no gene assigned.
- 24 RF2_mono + 24 RF3_mono.GDP + 24 Rrf_mono + rib_70_elo2_b3613_24_cplx <-> tl_term_b3613_24_rib_cplx2. tl_term_b3613_24_rib_RF2_1, no gene assigned.
- 24 GTP C10H12N5O14P3 + 48 H2O + tl_term_b3613_24_rib_cplx2 -> 24 EF-G.GDP + 24 EF-Tu.GDP + 24 RF2_mono_inact + 24 RF3_mono.GDP_inact + 24 Rrf_mono_inact + 24 argU_tRNA + 24 b3613 [aa] + b3613_mRNA_2 + 24 GDP C10H12N5O11P2 + 72 H+ + 72 Phosphate + 24 rib_70. tl_term_b3613_24_rib_RF2_2, no gene assigned.
- 18 RF1_mono + 18 RF3_mono.GDP + 18 Rrf_mono + rib_70_elo2_b3614_18_cplx <-> tl_term_b3614_18_rib_cplx. tl_term_b3614_18_rib1, no gene assigned.
- 18 GTP C10H12N5O14P3 + 36 H2O + tl_term_b3614_18_rib_cplx -> 18 EF-G.GDP + 18 EF-Tu.GDP + 18 RF1_mono_inact + 18 RF3_mono.GDP_inact + 18 Rrf_mono_inact + 18 asn1_tRNA + 18 b3614 [aa] + b3614_mRNA_2 + 18 GDP C10H12N5O11P2 + 54 H+ + 54 Phosphate + 18 rib_70. tl_term_b3614_18_rib2, no gene assigned.
- b3614_mRNA_2 -> b3614_mRNA_1 + b3614_min_slack + b3614_max_slack. b3614_CONV2, no gene assigned.
- 18 RF2_mono + 18 RF3_mono.GDP + 18 Rrf_mono + rib_70_elo2_b3614_18_cplx <-> tl_term_b3614_18_rib_cplx2. tl_term_b3614_18_rib_RF2_1, no gene assigned.
- 18 GTP C10H12N5O14P3 + 36 H2O + tl_term_b3614_18_rib_cplx2 -> 18 EF-G.GDP + 18 EF-Tu.GDP + 18 RF2_mono_inact + 18 RF3_mono.GDP_inact + 18 Rrf_mono_inact + 18 asn1_tRNA + 18 b3614 [aa] + b3614_mRNA_2 + 18 GDP C10H12N5O11P2 + 54 H+ + 54 Phosphate + 18 rib_70. tl_term_b3614_18_rib_RF2_2, no gene assigned.
- RF1_mono + RF3_mono.GDP + Rrf_mono + rib_70_elo2_b3614_1_cplx <-> tl_term_b3614_1_rib_cplx. tl_term_b3614_1_rib1, no gene assigned.
- GTP C10H12N5O14P3 + 2 H2O + tl_term_b3614_1_rib_cplx -> EF-G.GDP + EF-Tu.GDP + RF1_mono_inact + RF3_mono.GDP_inact + Rrf_mono_inact + asn1_tRNA + b3614 [aa] + b3614_mRNA_2 + GDP C10H12N5O11P2 + 3 H+ + 3 Phosphate + rib_70. tl_term_b3614_1_rib2, no gene assigned.
- RF2_mono + RF3_mono.GDP + Rrf_mono + rib_70_elo2_b3614_1_cplx <-> tl_term_b3614_1_rib_cplx2. tl_term_b3614_1_rib_RF2_1, no gene assigned.
- GTP C10H12N5O14P3 + 2 H2O + tl_term_b3614_1_rib_cplx2 -> EF-G.GDP + EF-Tu.GDP + RF2_mono_inact + RF3_mono.GDP_inact + Rrf_mono_inact + asn1_tRNA + b3614 [aa] + b3614_mRNA_2 + GDP C10H12N5O11P2 + 3 H+ + 3 Phosphate + rib_70. tl_term_b3614_1_rib_RF2_2, no gene assigned.
- 9 RF1_mono + 9 RF3_mono.GDP + 9 Rrf_mono + rib_70_elo2_b3614_9_cplx <-> tl_term_b3614_9_rib_cplx. tl_term_b3614_9_rib1, no gene assigned.
- 9 GTP C10H12N5O14P3 + 18 H2O + tl_term_b3614_9_rib_cplx -> 9 EF-G.GDP + 9 EF-Tu.GDP + 9 RF1_mono_inact + 9 RF3_mono.GDP_inact + 9 Rrf_mono_inact + 9 asn1_tRNA + 9 b3614 [aa] + b3614_mRNA_2 + 9 GDP C10H12N5O11P2 + 27 H+ + 27 Phosphate + 9 rib_70. tl_term_b3614_9_rib2, no gene assigned.
- 9 RF2_mono + 9 RF3_mono.GDP + 9 Rrf_mono + rib_70_elo2_b3614_9_cplx <-> tl_term_b3614_9_rib_cplx2. tl_term_b3614_9_rib_RF2_1, no gene assigned.
- 9 GTP C10H12N5O14P3 + 18 H2O + tl_term_b3614_9_rib_cplx2 -> 9 EF-G.GDP + 9 EF-Tu.GDP + 9 RF2_mono_inact + 9 RF3_mono.GDP_inact + 9 Rrf_mono_inact + 9 asn1_tRNA + 9 b3614 [aa] + b3614_mRNA_2 + 9 GDP C10H12N5O11P2 + 27 H+ + 27 Phosphate + 9 rib_70. tl_term_b3614_9_rib_RF2_2, no gene assigned.
- 10 RF1_mono + 10 RF3_mono.GDP + 10 Rrf_mono + rib_70_elo2_b3616_10_cplx <-> tl_term_b3616_10_rib_cplx. tl_term_b3616_10_rib1, no gene assigned.
- 10 GTP C10H12N5O14P3 + 20 H2O + tl_term_b3616_10_rib_cplx -> 10 EF-G.GDP + 10 EF-Tu.GDP + 10 RF1_mono_inact + 10 RF3_mono.GDP_inact + 10 Rrf_mono_inact + 10 asp1_tRNA + 10 b3616 [aa] + b3616_mRNA_2 + 10 GDP C10H12N5O11P2 + 30 H+ + 30 Phosphate + 10 rib_70. tl_term_b3616_10_rib2, no gene assigned.
- b3616_mRNA_2 -> b3616_mRNA_1 + b3616_min_slack + b3616_max_slack. b3616_CONV2, no gene assigned.
- 10 RF2_mono + 10 RF3_mono.GDP + 10 Rrf_mono + rib_70_elo2_b3616_10_cplx <-> tl_term_b3616_10_rib_cplx2. tl_term_b3616_10_rib_RF2_1, no gene assigned.
- 10 GTP C10H12N5O14P3 + 20 H2O + tl_term_b3616_10_rib_cplx2 -> 10 EF-G.GDP + 10 EF-Tu.GDP + 10 RF2_mono_inact + 10 RF3_mono.GDP_inact + 10 Rrf_mono_inact + 10 asp1_tRNA + 10 b3616 [aa] + b3616_mRNA_2 + 10 GDP C10H12N5O11P2 + 30 H+ + 30 Phosphate + 10 rib_70. tl_term_b3616_10_rib_RF2_2, no gene assigned.
- RF1_mono + RF3_mono.GDP + Rrf_mono + rib_70_elo2_b3616_1_cplx <-> tl_term_b3616_1_rib_cplx. tl_term_b3616_1_rib1, no gene assigned.
- GTP C10H12N5O14P3 + 2 H2O + tl_term_b3616_1_rib_cplx -> EF-G.GDP + EF-Tu.GDP + RF1_mono_inact + RF3_mono.GDP_inact + Rrf_mono_inact + asp1_tRNA + b3616 [aa] + b3616_mRNA_2 + GDP C10H12N5O11P2 + 3 H+ + 3 Phosphate + rib_70. tl_term_b3616_1_rib2, no gene assigned.
- RF2_mono + RF3_mono.GDP + Rrf_mono + rib_70_elo2_b3616_1_cplx <-> tl_term_b3616_1_rib_cplx2. tl_term_b3616_1_rib_RF2_1, no gene assigned.
- GTP C10H12N5O14P3 + 2 H2O + tl_term_b3616_1_rib_cplx2 -> EF-G.GDP + EF-Tu.GDP + RF2_mono_inact + RF3_mono.GDP_inact + Rrf_mono_inact + asp1_tRNA + b3616 [aa] + b3616_mRNA_2 + GDP C10H12N5O11P2 + 3 H+ + 3 Phosphate + rib_70. tl_term_b3616_1_rib_RF2_2, no gene assigned.
- 20 RF1_mono + 20 RF3_mono.GDP + 20 Rrf_mono + rib_70_elo2_b3616_20_cplx <-> tl_term_b3616_20_rib_cplx. tl_term_b3616_20_rib1, no gene assigned.
- 20 GTP C10H12N5O14P3 + 40 H2O + tl_term_b3616_20_rib_cplx -> 20 EF-G.GDP + 20 EF-Tu.GDP + 20 RF1_mono_inact + 20 RF3_mono.GDP_inact + 20 Rrf_mono_inact + 20 asp1_tRNA + 20 b3616 [aa] + b3616_mRNA_2 + 20 GDP C10H12N5O11P2 + 60 H+ + 60 Phosphate + 20 rib_70. tl_term_b3616_20_rib2, no gene assigned.
- 20 RF2_mono + 20 RF3_mono.GDP + 20 Rrf_mono + rib_70_elo2_b3616_20_cplx <-> tl_term_b3616_20_rib_cplx2. tl_term_b3616_20_rib_RF2_1, no gene assigned.
- 20 GTP C10H12N5O14P3 + 40 H2O + tl_term_b3616_20_rib_cplx2 -> 20 EF-G.GDP + 20 EF-Tu.GDP + 20 RF2_mono_inact + 20 RF3_mono.GDP_inact + 20 Rrf_mono_inact + 20 asp1_tRNA + 20 b3616 [aa] + b3616_mRNA_2 + 20 GDP C10H12N5O11P2 + 60 H+ + 60 Phosphate + 20 rib_70. tl_term_b3616_20_rib_RF2_2, no gene assigned.
- 11 RF1_mono + 11 RF3_mono.GDP + 11 Rrf_mono + rib_70_elo2_b3617_11_cplx <-> tl_term_b3617_11_rib_cplx. tl_term_b3617_11_rib1, no gene assigned.
- 11 GTP C10H12N5O14P3 + 22 H2O + tl_term_b3617_11_rib_cplx -> 11 EF-G.GDP + 11 EF-Tu.GDP + 11 RF1_mono_inact + 11 RF3_mono.GDP_inact + 11 Rrf_mono_inact + 11 ala2_tRNA + 11 b3617 [aa] + b3617_mRNA_2 + 11 GDP C10H12N5O11P2 + 33 H+ + 33 Phosphate + 11 rib_70. tl_term_b3617_11_rib2, no gene assigned.
- b3617_mRNA_2 -> b3617_mRNA_1 + b3617_min_slack + b3617_max_slack. b3617_CONV2, no gene assigned.
- RF1_mono + RF3_mono.GDP + Rrf_mono + rib_70_elo2_b3617_1_cplx <-> tl_term_b3617_1_rib_cplx. tl_term_b3617_1_rib1, no gene assigned.
- GTP C10H12N5O14P3 + 2 H2O + tl_term_b3617_1_rib_cplx -> EF-G.GDP + EF-Tu.GDP + RF1_mono_inact + RF3_mono.GDP_inact + Rrf_mono_inact + ala2_tRNA + b3617 [aa] + b3617_mRNA_2 + GDP C10H12N5O11P2 + 3 H+ + 3 Phosphate + rib_70. tl_term_b3617_1_rib2, no gene assigned.
- 23 RF1_mono + 23 RF3_mono.GDP + 23 Rrf_mono + rib_70_elo2_b3617_23_cplx <-> tl_term_b3617_23_rib_cplx. tl_term_b3617_23_rib1, no gene assigned.
- 23 GTP C10H12N5O14P3 + 46 H2O + tl_term_b3617_23_rib_cplx -> 23 EF-G.GDP + 23 EF-Tu.GDP + 23 RF1_mono_inact + 23 RF3_mono.GDP_inact + 23 Rrf_mono_inact + 23 ala2_tRNA + 23 b3617 [aa] + b3617_mRNA_2 + 23 GDP C10H12N5O11P2 + 69 H+ + 69 Phosphate + 23 rib_70. tl_term_b3617_23_rib2, no gene assigned.
- 18 RF1_mono + 18 RF3_mono.GDP + 18 Rrf_mono + rib_70_elo2_b3619_18_cplx <-> tl_term_b3619_18_rib_cplx. tl_term_b3619_18_rib1, no gene assigned.
- 18 GTP C10H12N5O14P3 + 36 H2O + tl_term_b3619_18_rib_cplx -> 18 EF-G.GDP + 18 EF-Tu.GDP + 18 RF1_mono_inact + 18 RF3_mono.GDP_inact + 18 Rrf_mono_inact + 18 ala1_tRNA + 18 b3619 [aa] + b3619_mRNA_2 + 18 GDP C10H12N5O11P2 + 54 H+ + 54 Phosphate + 18 rib_70. tl_term_b3619_18_rib2, no gene assigned.
- b3619_mRNA_2 -> b3619_mRNA_1 + b3619_min_slack + b3619_max_slack. b3619_CONV2, no gene assigned.
- 18 RF2_mono + 18 RF3_mono.GDP + 18 Rrf_mono + rib_70_elo2_b3619_18_cplx <-> tl_term_b3619_18_rib_cplx2. tl_term_b3619_18_rib_RF2_1, no gene assigned.
- 18 GTP C10H12N5O14P3 + 36 H2O + tl_term_b3619_18_rib_cplx2 -> 18 EF-G.GDP + 18 EF-Tu.GDP + 18 RF2_mono_inact + 18 RF3_mono.GDP_inact + 18 Rrf_mono_inact + 18 ala1_tRNA + 18 b3619 [aa] + b3619_mRNA_2 + 18 GDP C10H12N5O11P2 + 54 H+ + 54 Phosphate + 18 rib_70. tl_term_b3619_18_rib_RF2_2, no gene assigned.
- RF1_mono + RF3_mono.GDP + Rrf_mono + rib_70_elo2_b3619_1_cplx <-> tl_term_b3619_1_rib_cplx. tl_term_b3619_1_rib1, no gene assigned.
- GTP C10H12N5O14P3 + 2 H2O + tl_term_b3619_1_rib_cplx -> EF-G.GDP + EF-Tu.GDP + RF1_mono_inact + RF3_mono.GDP_inact + Rrf_mono_inact + ala1_tRNA + b3619 [aa] + b3619_mRNA_2 + GDP C10H12N5O11P2 + 3 H+ + 3 Phosphate + rib_70. tl_term_b3619_1_rib2, no gene assigned.
- RF2_mono + RF3_mono.GDP + Rrf_mono + rib_70_elo2_b3619_1_cplx <-> tl_term_b3619_1_rib_cplx2. tl_term_b3619_1_rib_RF2_1, no gene assigned.
- GTP C10H12N5O14P3 + 2 H2O + tl_term_b3619_1_rib_cplx2 -> EF-G.GDP + EF-Tu.GDP + RF2_mono_inact + RF3_mono.GDP_inact + Rrf_mono_inact + ala1_tRNA + b3619 [aa] + b3619_mRNA_2 + GDP C10H12N5O11P2 + 3 H+ + 3 Phosphate + rib_70. tl_term_b3619_1_rib_RF2_2, no gene assigned.
- 9 RF1_mono + 9 RF3_mono.GDP + 9 Rrf_mono + rib_70_elo2_b3619_9_cplx <-> tl_term_b3619_9_rib_cplx. tl_term_b3619_9_rib1, no gene assigned.
- 9 GTP C10H12N5O14P3 + 18 H2O + tl_term_b3619_9_rib_cplx -> 9 EF-G.GDP + 9 EF-Tu.GDP + 9 RF1_mono_inact + 9 RF3_mono.GDP_inact + 9 Rrf_mono_inact + 9 ala1_tRNA + 9 b3619 [aa] + b3619_mRNA_2 + 9 GDP C10H12N5O11P2 + 27 H+ + 27 Phosphate + 9 rib_70. tl_term_b3619_9_rib2, no gene assigned.
- 9 RF2_mono + 9 RF3_mono.GDP + 9 Rrf_mono + rib_70_elo2_b3619_9_cplx <-> tl_term_b3619_9_rib_cplx2. tl_term_b3619_9_rib_RF2_1, no gene assigned.
- 9 GTP C10H12N5O14P3 + 18 H2O + tl_term_b3619_9_rib_cplx2 -> 9 EF-G.GDP + 9 EF-Tu.GDP + 9 RF2_mono_inact + 9 RF3_mono.GDP_inact + 9 Rrf_mono_inact + 9 ala1_tRNA + 9 b3619 [aa] + b3619_mRNA_2 + 9 GDP C10H12N5O11P2 + 27 H+ + 27 Phosphate + 9 rib_70. tl_term_b3619_9_rib_RF2_2, no gene assigned.
- 10 RF1_mono + 10 RF3_mono.GDP + 10 Rrf_mono + rib_70_elo2_b3620_10_cplx <-> tl_term_b3620_10_rib_cplx. tl_term_b3620_10_rib1, no gene assigned.
- 10 GTP C10H12N5O14P3 + 20 H2O + tl_term_b3620_10_rib_cplx -> 10 EF-G.GDP + 10 EF-Tu.GDP + 10 RF1_mono_inact + 10 RF3_mono.GDP_inact + 10 Rrf_mono_inact + 10 ala2_tRNA + 10 b3620 [aa] + b3620_mRNA_2 + 10 GDP C10H12N5O11P2 + 30 H+ + 30 Phosphate + 10 rib_70. tl_term_b3620_10_rib2, no gene assigned.
- b3620_mRNA_2 -> b3620_mRNA_1 + b3620_min_slack + b3620_max_slack. b3620_CONV2, no gene assigned.
- RF1_mono + RF3_mono.GDP + Rrf_mono + rib_70_elo2_b3620_1_cplx <-> tl_term_b3620_1_rib_cplx. tl_term_b3620_1_rib1, no gene assigned.
- GTP C10H12N5O14P3 + 2 H2O + tl_term_b3620_1_rib_cplx -> EF-G.GDP + EF-Tu.GDP + RF1_mono_inact + RF3_mono.GDP_inact + Rrf_mono_inact + ala2_tRNA + b3620 [aa] + b3620_mRNA_2 + GDP C10H12N5O11P2 + 3 H+ + 3 Phosphate + rib_70. tl_term_b3620_1_rib2, no gene assigned.
- 20 RF1_mono + 20 RF3_mono.GDP + 20 Rrf_mono + rib_70_elo2_b3620_20_cplx <-> tl_term_b3620_20_rib_cplx. tl_term_b3620_20_rib1, no gene assigned.
- 20 GTP C10H12N5O14P3 + 40 H2O + tl_term_b3620_20_rib_cplx -> 20 EF-G.GDP + 20 EF-Tu.GDP + 20 RF1_mono_inact + 20 RF3_mono.GDP_inact + 20 Rrf_mono_inact + 20 ala2_tRNA + 20 b3620 [aa] + b3620_mRNA_2 + 20 GDP C10H12N5O11P2 + 60 H+ + 60 Phosphate + 20 rib_70. tl_term_b3620_20_rib2, no gene assigned.
- 18 RF1_mono + 18 RF3_mono.GDP + 18 Rrf_mono + rib_70_elo2_b3621_18_cplx <-> tl_term_b3621_18_rib_cplx. tl_term_b3621_18_rib1, no gene assigned.
- 18 GTP C10H12N5O14P3 + 36 H2O + tl_term_b3621_18_rib_cplx -> 18 EF-G.GDP + 18 EF-Tu.GDP + 18 RF1_mono_inact + 18 RF3_mono.GDP_inact + 18 Rrf_mono_inact + 18 b3621 [aa] + b3621_mRNA_2 + 18 GDP C10H12N5O11P2 + 54 H+ + 18 leuZ_tRNA + 54 Phosphate + 18 rib_70. tl_term_b3621_18_rib2, no gene assigned.
- b3621_mRNA_2 -> b3621_mRNA_1 + b3621_min_slack + b3621_max_slack. b3621_CONV2, no gene assigned.
- 18 RF2_mono + 18 RF3_mono.GDP + 18 Rrf_mono + rib_70_elo2_b3621_18_cplx <-> tl_term_b3621_18_rib_cplx2. tl_term_b3621_18_rib_RF2_1, no gene assigned.
- 18 GTP C10H12N5O14P3 + 36 H2O + tl_term_b3621_18_rib_cplx2 -> 18 EF-G.GDP + 18 EF-Tu.GDP + 18 RF2_mono_inact + 18 RF3_mono.GDP_inact + 18 Rrf_mono_inact + 18 b3621 [aa] + b3621_mRNA_2 + 18 GDP C10H12N5O11P2 + 54 H+ + 18 leuZ_tRNA + 54 Phosphate + 18 rib_70. tl_term_b3621_18_rib_RF2_2, no gene assigned.
- RF1_mono + RF3_mono.GDP + Rrf_mono + rib_70_elo2_b3621_1_cplx <-> tl_term_b3621_1_rib_cplx. tl_term_b3621_1_rib1, no gene assigned.
- GTP C10H12N5O14P3 + 2 H2O + tl_term_b3621_1_rib_cplx -> EF-G.GDP + EF-Tu.GDP + RF1_mono_inact + RF3_mono.GDP_inact + Rrf_mono_inact + b3621 [aa] + b3621_mRNA_2 + GDP C10H12N5O11P2 + 3 H+ + leuZ_tRNA + 3 Phosphate + rib_70. tl_term_b3621_1_rib2, no gene assigned.
- RF2_mono + RF3_mono.GDP + Rrf_mono + rib_70_elo2_b3621_1_cplx <-> tl_term_b3621_1_rib_cplx2. tl_term_b3621_1_rib_RF2_1, no gene assigned.
- GTP C10H12N5O14P3 + 2 H2O + tl_term_b3621_1_rib_cplx2 -> EF-G.GDP + EF-Tu.GDP + RF2_mono_inact + RF3_mono.GDP_inact + Rrf_mono_inact + b3621 [aa] + b3621_mRNA_2 + GDP C10H12N5O11P2 + 3 H+ + leuZ_tRNA + 3 Phosphate + rib_70. tl_term_b3621_1_rib_RF2_2, no gene assigned.
- 9 RF1_mono + 9 RF3_mono.GDP + 9 Rrf_mono + rib_70_elo2_b3621_9_cplx <-> tl_term_b3621_9_rib_cplx. tl_term_b3621_9_rib1, no gene assigned.
- 9 GTP C10H12N5O14P3 + 18 H2O + tl_term_b3621_9_rib_cplx -> 9 EF-G.GDP + 9 EF-Tu.GDP + 9 RF1_mono_inact + 9 RF3_mono.GDP_inact + 9 Rrf_mono_inact + 9 b3621 [aa] + b3621_mRNA_2 + 9 GDP C10H12N5O11P2 + 27 H+ + 9 leuZ_tRNA + 27 Phosphate + 9 rib_70. tl_term_b3621_9_rib2, no gene assigned.
- 9 RF2_mono + 9 RF3_mono.GDP + 9 Rrf_mono + rib_70_elo2_b3621_9_cplx <-> tl_term_b3621_9_rib_cplx2. tl_term_b3621_9_rib_RF2_1, no gene assigned.
- 9 GTP C10H12N5O14P3 + 18 H2O + tl_term_b3621_9_rib_cplx2 -> 9 EF-G.GDP + 9 EF-Tu.GDP + 9 RF2_mono_inact + 9 RF3_mono.GDP_inact + 9 Rrf_mono_inact + 9 b3621 [aa] + b3621_mRNA_2 + 9 GDP C10H12N5O11P2 + 27 H+ + 9 leuZ_tRNA + 27 Phosphate + 9 rib_70. tl_term_b3621_9_rib_RF2_2, no gene assigned.
- 12 RF1_mono + 12 RF3_mono.GDP + 12 Rrf_mono + rib_70_elo2_b3622_12_cplx <-> tl_term_b3622_12_rib_cplx. tl_term_b3622_12_rib1, no gene assigned.
- 12 GTP C10H12N5O14P3 + 24 H2O + tl_term_b3622_12_rib_cplx -> 12 EF-G.GDP + 12 EF-Tu.GDP + 12 RF1_mono_inact + 12 RF3_mono.GDP_inact + 12 Rrf_mono_inact + 12 asn1_tRNA + 12 b3622 [aa] + b3622_mRNA_2 + 12 GDP C10H12N5O11P2 + 36 H+ + 36 Phosphate + 12 rib_70. tl_term_b3622_12_rib2, no gene assigned.
- b3622_mRNA_2 -> b3622_mRNA_1 + b3622_min_slack + b3622_max_slack. b3622_CONV2, no gene assigned.
- 12 RF2_mono + 12 RF3_mono.GDP + 12 Rrf_mono + rib_70_elo2_b3622_12_cplx <-> tl_term_b3622_12_rib_cplx2. tl_term_b3622_12_rib_RF2_1, no gene assigned.
- 12 GTP C10H12N5O14P3 + 24 H2O + tl_term_b3622_12_rib_cplx2 -> 12 EF-G.GDP + 12 EF-Tu.GDP + 12 RF2_mono_inact + 12 RF3_mono.GDP_inact + 12 Rrf_mono_inact + 12 asn1_tRNA + 12 b3622 [aa] + b3622_mRNA_2 + 12 GDP C10H12N5O11P2 + 36 H+ + 36 Phosphate + 12 rib_70. tl_term_b3622_12_rib_RF2_2, no gene assigned.
- RF1_mono + RF3_mono.GDP + Rrf_mono + rib_70_elo2_b3622_1_cplx <-> tl_term_b3622_1_rib_cplx. tl_term_b3622_1_rib1, no gene assigned.
- GTP C10H12N5O14P3 + 2 H2O + tl_term_b3622_1_rib_cplx -> EF-G.GDP + EF-Tu.GDP + RF1_mono_inact + RF3_mono.GDP_inact + Rrf_mono_inact + asn1_tRNA + b3622 [aa] + b3622_mRNA_2 + GDP C10H12N5O11P2 + 3 H+ + 3 Phosphate + rib_70. tl_term_b3622_1_rib2, no gene assigned.
- RF2_mono + RF3_mono.GDP + Rrf_mono + rib_70_elo2_b3622_1_cplx <-> tl_term_b3622_1_rib_cplx2. tl_term_b3622_1_rib_RF2_1, no gene assigned.
- GTP C10H12N5O14P3 + 2 H2O + tl_term_b3622_1_rib_cplx2 -> EF-G.GDP + EF-Tu.GDP + RF2_mono_inact + RF3_mono.GDP_inact + Rrf_mono_inact + asn1_tRNA + b3622 [aa] + b3622_mRNA_2 + GDP C10H12N5O11P2 + 3 H+ + 3 Phosphate + rib_70. tl_term_b3622_1_rib_RF2_2, no gene assigned.
- 24 RF1_mono + 24 RF3_mono.GDP + 24 Rrf_mono + rib_70_elo2_b3622_24_cplx <-> tl_term_b3622_24_rib_cplx. tl_term_b3622_24_rib1, no gene assigned.
- 24 GTP C10H12N5O14P3 + 48 H2O + tl_term_b3622_24_rib_cplx -> 24 EF-G.GDP + 24 EF-Tu.GDP + 24 RF1_mono_inact + 24 RF3_mono.GDP_inact + 24 Rrf_mono_inact + 24 asn1_tRNA + 24 b3622 [aa] + b3622_mRNA_2 + 24 GDP C10H12N5O11P2 + 72 H+ + 72 Phosphate + 24 rib_70. tl_term_b3622_24_rib2, no gene assigned.
- 24 RF2_mono + 24 RF3_mono.GDP + 24 Rrf_mono + rib_70_elo2_b3622_24_cplx <-> tl_term_b3622_24_rib_cplx2. tl_term_b3622_24_rib_RF2_1, no gene assigned.
- 24 GTP C10H12N5O14P3 + 48 H2O + tl_term_b3622_24_rib_cplx2 -> 24 EF-G.GDP + 24 EF-Tu.GDP + 24 RF2_mono_inact + 24 RF3_mono.GDP_inact + 24 Rrf_mono_inact + 24 asn1_tRNA + 24 b3622 [aa] + b3622_mRNA_2 + 24 GDP C10H12N5O11P2 + 72 H+ + 72 Phosphate + 24 rib_70. tl_term_b3622_24_rib_RF2_2, no gene assigned.
- 10 RF1_mono + 10 RF3_mono.GDP + 10 Rrf_mono + rib_70_elo2_b3623_10_cplx <-> tl_term_b3623_10_rib_cplx. tl_term_b3623_10_rib1, no gene assigned.
- 10 GTP C10H12N5O14P3 + 20 H2O + tl_term_b3623_10_rib_cplx -> 10 EF-G.GDP + 10 EF-Tu.GDP + 10 RF1_mono_inact + 10 RF3_mono.GDP_inact + 10 Rrf_mono_inact + 10 b3623 [aa] + b3623_mRNA_2 + 10 GDP C10H12N5O11P2 + 30 H+ + 10 lys1_tRNA + 30 Phosphate + 10 rib_70. tl_term_b3623_10_rib2, no gene assigned.
- b3623_mRNA_2 -> b3623_mRNA_1 + b3623_min_slack + b3623_max_slack. b3623_CONV2, no gene assigned.
- RF1_mono + RF3_mono.GDP + Rrf_mono + rib_70_elo2_b3623_1_cplx <-> tl_term_b3623_1_rib_cplx. tl_term_b3623_1_rib1, no gene assigned.
- GTP C10H12N5O14P3 + 2 H2O + tl_term_b3623_1_rib_cplx -> EF-G.GDP + EF-Tu.GDP + RF1_mono_inact + RF3_mono.GDP_inact + Rrf_mono_inact + b3623 [aa] + b3623_mRNA_2 + GDP C10H12N5O11P2 + 3 H+ + lys1_tRNA + 3 Phosphate + rib_70. tl_term_b3623_1_rib2, no gene assigned.
- 21 RF1_mono + 21 RF3_mono.GDP + 21 Rrf_mono + rib_70_elo2_b3623_21_cplx <-> tl_term_b3623_21_rib_cplx. tl_term_b3623_21_rib1, no gene assigned.
- 21 GTP C10H12N5O14P3 + 42 H2O + tl_term_b3623_21_rib_cplx -> 21 EF-G.GDP + 21 EF-Tu.GDP + 21 RF1_mono_inact + 21 RF3_mono.GDP_inact + 21 Rrf_mono_inact + 21 b3623 [aa] + b3623_mRNA_2 + 21 GDP C10H12N5O11P2 + 63 H+ + 21 lys1_tRNA + 63 Phosphate + 21 rib_70. tl_term_b3623_21_rib2, no gene assigned.
- 16 RF1_mono + 16 RF3_mono.GDP + 16 Rrf_mono + rib_70_elo2_b3624_16_cplx <-> tl_term_b3624_16_rib_cplx. tl_term_b3624_16_rib1, no gene assigned.